AGORA2 Vibrio fluvialis 560: Methionine and cysteine metabolism
Organism: Vibrio fluvialis 560
23 reactions and 31 genes.

1. homoserine O-succinyltransferase, EC 2.3.1.46
   L-homoserine + Succinyl-CoA -> Coenzyme A + O-Succinyl-L-homoserine  (cytosol)
   Genes: g.244760.CDS.1973
   MetaNetX MNXR3051

2. O-succinylhomoserine lyase reversible, EC 4.2.99.9
   L-cysteine + O-Succinyl-L-homoserine <-> L-cystathionine + proton + Succinate  (cytosol)
   Genes: g.244760.CDS.659
   MetaNetX MNXR15065

3. cystathionine b-lyase, EC 4.4.1.8
   L-cystathionine + Water -> L-homocysteine + Ammonium + Pyruvate  (cytosol)
   Genes: ((g.244760.CDS.778)) or ((g.244760.CDS.187))
   MetaNetX MNXR93712

4. Adenosylhomocysteinase, EC 3.3.1.1
   S-Adenosyl-L-homocysteine + Water <-> Adenosine + L-homocysteine  (cytosol)
   Genes: g.244760.CDS.1292 or g.244760.CDS.2057 or g.244760.CDS.1418
   MetaNetX MNXR578

5. homocysteine S-methyltransferase, EC 2.1.1.10
   S-Adenosyl-L-methionine + L-homocysteine -> S-Adenosyl-L-homocysteine + proton + L-methionine  (cytosol)
   Genes: g.244760.CDS.1596 or g.244760.CDS.4178
   MetaNetX MNXR2929

6. Methyltransferase, EC 2.1.1.-
   5 Methyltetrahydropteroyltri L glutamate + S-Adenosyl-L-homocysteine + proton <-> S-Adenosyl-L-methionine + Tetrahydropteroyltri L glutamate  (cytosol)
   Genes: g.244760.CDS.4325 or g.244760.CDS.3961
   MetaNetX MNXR29256

7. S-adenosylhomocysteine nucleosidase reversible, EC 3.2.2.9
   S-Adenosyl-L-homocysteine + Water <-> Adenine + S-Ribosyl-L-homocysteine  (cytosol)
   Genes: (g.244760.CDS.3671) and (g.244760.CDS.3671)
   MetaNetX MNXR579

8. S-ribosylhomocysteine cleavage enzyme, EC 4.4.1.21
   S-Ribosyl-L-homocysteine -> 4,5-dihydroxy-2,3-pentanedione + L-homocysteine  (cytosol)
   Genes: g.244760.CDS.4141
   MetaNetX MNXR4623

9. Homocysteine Methyltransferase, EC 2.1.1.10
   L-homocysteine + S-Methyl-L-methionine -> proton + 2 L-methionine  (cytosol)
   Genes: g.244760.CDS.1596 or g.244760.CDS.4178
   MetaNetX MNXR2930

10. Methionine Adenosyltransferase, EC 2.5.1.6
   ATP + Water + L-methionine -> S-Adenosyl-L-methionine + hydrogenphosphate + Diphosphate  (cytosol)
   Genes: g.244760.CDS.4018
   Rhea 21083; KEGG R00177; MetaNetX MNXR101407

11. L-methionine-S-oxide reductase, reversible, EC 1.8.4.13, 1.8.4.14
   L-Methionine Sulfoxide + Reduced thioredoxin <-> Water + L-methionine + Oxidized thioredoxin  (cytosol)
   Genes: g.244760.CDS.3229 or g.244760.CDS.2709 or g.244760.CDS.2850 or g.244760.CDS.3979
   MetaNetX MNXR83306

12. cysteine synthase (Thiosulfate), EC 2.5.1.47
   O-Acetyl-L-serine + Reduced thioredoxin + thiosulfate(2-) <-> Acetate + L-cysteine + proton + Sulfite + Oxidized thioredoxin  (cytosol)
   Genes: g.244760.CDS.26
   MetaNetX MNXR82091

13. Cysteine Desulfhydrase, EC 4.4.1.1
   L-cysteine + Water -> Hydrogen sulfide + Ammonium + Pyruvate  (cytosol)
   Genes: g.244760.CDS.778
   MetaNetX MNXR82085

14. cysteine synthase, EC 2.5.1.47
   O-Acetyl-L-serine + Hydrogen sulfide -> Acetate + L-cysteine + proton  (cytosol)
   Genes: ((g.244760.CDS.26)) or ((g.244760.CDS.1115))
   MetaNetX MNXR30965

15. O-Acetyl-L-homoserine succinate-lyase (adding cysteine), EC 2.5.1.48
   O-Acetyl-L-homoserine + L-cysteine -> Acetate + L-cystathionine + proton  (cytosol)
   Genes: g.244760.CDS.659
   MetaNetX MNXR79604

16. Methionine Synthase, EC 2.1.1.13
   5-Methyltetrahydrofolate + L-homocysteine -> proton + L-methionine + 5,6,7,8-Tetrahydrofolate  (cytosol)
   Genes: g.244760.CDS.1687
   Rhea 11175; KEGG R00946; MetaNetX MNXR101481

17. 5 methyltetrahydropteroyltriglutamate homocysteine S methyltransferase, EC 2.1.1.14
   5 Methyltetrahydropteroyltri L glutamate + L-homocysteine -> L-methionine + Tetrahydropteroyltri L glutamate  (cytosol)
   Genes: g.244760.CDS.3961 or g.244760.CDS.4325
   MetaNetX MNXR7613

18. O-succinylhomoserine lyase (elimination), reversible, EC 4.2.99.9
   Water + O-Succinyl-L-homoserine <-> 2-Oxobutanoate + proton + Ammonium + Succinate  (cytosol)
   Genes: g.244760.CDS.659
   MetaNetX MNXR84197

19. 3-Mercaptolactate:NAD+ Oxidoreductase, EC 1.1.1.27
   3-Mercaptolactate + Nicotinamide adenine dinucleotide <-> proton + 3-mercaptopyruvate + Nicotinamide adenine dinucleotide - reduced  (cytosol)
   Genes: g.244760.CDS.2056 or g.244760.CDS.1191
   MetaNetX MNXR69411

20. 3-Mercaptopyruvate Sulfurtransferase, EC 2.8.1.2
   hydrogen cyanide + 3-mercaptopyruvate -> proton + Pyruvate + thiocyanate  (cytosol)
   Genes: g.244760.CDS.400
   KEGG R03106; MetaNetX MNXR101422

21. RE3009C
   Phosphoadenosine phosphosulfate + Reduced thioredoxin -> 2 proton + adenosine 3,5-bismonophosphate(4-) + Sulfite + Oxidized thioredoxin  (cytosol)
   Genes: g.244760.CDS.1538
   MetaNetX MNXR83571

22. Serine acetyltransferase (EC 2.3.1.30)
   Acetyl-CoA + L-serine -> O-Acetyl-L-serine + Coenzyme A  (cytosol)
   Genes: g.244760.CDS.3562
   MetaNetX MNXR4808

23. L-Serine Ammonia-Lyase Ec:4.3.1.17
   L-serine -> Ammonium + Pyruvate  (cytosol)
   Genes: ((g.244760.CDS.3524 or g.244760.CDS.3194)) or ((g.244760.CDS.3582 or g.244760.CDS.4314 or g.244760.CDS.4266) and (g.244760.CDS.4266 or g.244760.CDS.3582 or g.244760.CDS.4314))
   MetaNetX MNXR84190

Genes: g.244760.CDS.4325, g.244760.CDS.3961, g.244760.CDS.1292, g.244760.CDS.2057, g.244760.CDS.1418, g.244760.CDS.3671, g.244760.CDS.778, g.244760.CDS.26, g.244760.CDS.1115, g.244760.CDS.187, g.244760.CDS.1596, g.244760.CDS.4178, g.244760.CDS.1973, g.244760.CDS.2056, g.244760.CDS.1191, g.244760.CDS.400, g.244760.CDS.4018, g.244760.CDS.659, g.244760.CDS.1687, g.244760.CDS.3229, g.244760.CDS.2709, g.244760.CDS.2850, g.244760.CDS.3979, g.244760.CDS.1538, g.244760.CDS.4141, g.244760.CDS.3562, g.244760.CDS.3524, g.244760.CDS.3194, g.244760.CDS.3582, g.244760.CDS.4314, g.244760.CDS.4266